SRR9206022.asm1 (Gibbons-Lab/2021_microbiome_course_data): Vitamins and Cofactor Biosynthesis
Organism: an organism or community that the file does not name
5 reactions and 3 genes.
The model file names no subsystems; reactions are grouped by the subsystem or pathway that their identifiers have in BiGG, VMH, KEGG or MetaCyc, so a group may be only a fragment of its pathway.

- 4-Amino-5-hydroxymethyl-2-methylpyrimidine + CTP -> 4-Amino-2-methyl-5-phosphomethylpyrimidine + CDP + H+ in the cytosol. Hydroxymethylpyrimidine kinase (CTP), encoded by k141_658_24.
- 4-Amino-5-hydroxymethyl-2-methylpyrimidine + UTP -> 4-Amino-2-methyl-5-phosphomethylpyrimidine + H+ + UDP in the cytosol. Hydroxymethylpyrimidine kinase (UTP), encoded by k141_658_24.
- 4-Amino-5-hydroxymethyl-2-methylpyrimidine + GTP -> 4-Amino-2-methyl-5-phosphomethylpyrimidine + GDP + H+ in the cytosol. Hydroxymethylpyrimidine kinase (GTP), encoded by k141_658_24.
- Flavin adenine dinucleotide reduced + H+ + 5,10-Methylenetetrahydrofolate -> 5-Methyltetrahydrofolate + Flavin adenine dinucleotide oxidized in the cytosol. 5,10-methylenetetrahydrofolate reductase (FADH2) (EC 1.7.99.5), encoded by k141_1042_64.
- D-4'-Phosphopantothenate + CTP + L-Cysteine -> N-((R)-4-Phosphopantothenoyl)-L-cysteine + CDP + H+ + Phosphate in the cytosol. Phosphopantothenate-cysteine ligase (EC 6.3.2.5), encoded by k141_401_29.

Genes: k141_658_24, k141_1042_64, k141_401_29